Propanoate metabolism in Lacticaseibacillus paracasei subsp. paracasei ATCC 25302 = DSM 5622 = JCM 8130
Subsystem of Lactobacillus paracasei subsp. paracasei ATCC 25302 (Tjmoutinho/Lactobacillus), a genome-scale metabolic model of Lacticaseibacillus paracasei subsp. paracasei ATCC 25302 = DSM 5622 = JCM 8130. It holds 8 reactions and 11 genes.
The model file names no subsystems; reactions are grouped by the subsystem or pathway that their identifiers have in BiGG, VMH, KEGG or MetaCyc, so a group may be only a fragment of its pathway.

- Pyruvate + D-methylmalonyl-CoA <=> Oxaloacetate + Propionyl-CoA in the cytosol. (S)-2-Methyl-3-oxopropanoyl-CoA:pyruvate carboxyltransferase (EC 2.1.3.1), encoded by 525337_._3_._peg_._13.
- Pyruvate + Malonyl-CoA <=> Acetyl-CoA + Oxaloacetate in the cytosol. Malonyl-CoA:pyruvate carboxytransferase (EC 2.1.3.1), encoded by 525337_._3_._peg_._13.
- CoA + 2-Oxobutyrate <=> Formate + Propionyl-CoA in the cytosol. propanoyl-CoA:formate C-propanoyltransferase (EC 2.3.1.-, 2.3.1.54), encoded by 525337_._3_._peg_._59.
- Phosphate + Propionyl-CoA <=> CoA + Propionyl phosphate in the cytosol. propanoyl-CoA:phosphate propanoyltransferase (EC 2.3.1.-, 2.3.1.222, 2.3.1.8), encoded by 525337_._3_._peg_._455.
- ATP + Propionate <=> ADP + Propionyl phosphate in the cytosol. ATP:propanoate phosphotransferase (EC 2.7.2.1, 2.7.2.15), encoded by 525337_._3_._peg_._1615 or 525337_._3_._peg_._1707.
- NADP + CoA + 3-Oxopropanoate <=> NADPH + H+ + Malonyl-CoA in the cytosol. 3-oxopropanoate:NADP+ oxidoreductase (CoA-malonylating) (EC 1.2.1.-, 1.2.1.18, 1.2.1.75), encoded by 525337_._3_._peg_._1771.
- H2O + D-methylmalonyl-CoA <=> CoA + H+ + Methylmalonate in the cytosol. (S)-Methylmalonyl-CoA hydrolase (EC 3.1.2.17), encoded by 525337_._3_._peg_._2225.
- NAD + 2-Hydroxybutyrate <=> NADH + H+ + 2-Oxobutyrate in the cytosol. 2-Hydroxybutyrate:NAD+ oxidoreductase (EC 1.1.1.27), encoded by 525337_._3_._peg_._150 or 525337_._3_._peg_._1894 or 525337_._3_._peg_._1950 or 525337_._3_._peg_._2345.